# Degradation of aromatic compounds - Knoellia sp. S7-12
KEGG pathway kno01220
Organism: Knoellia sp. S7-12 (Prokaryotes > Bacteria > Actinomycetota > Knoellia)
Genes are placed on KEGG's reference pathway by orthology. The organism may not use every step.
Only part of this genome's gene assignments is listed here.
Class: Pathway map

## Catechol ortho-cleavage, catechol => 3-oxoadipate (module M00568, partly present)
1) Catechol => cis,cis-Muconate. Catechol + Oxygen <=> cis,cis-Muconate (R00817, EC 1.13.11.1). Catalysed by catechol 1,2-dioxygenase: catA (V6K52_03940).
2) cis,cis-Muconate => (S)-5-Oxo-2,5-dihydrofuran-2-acetate. Reaction R06989.
3) (S)-5-Oxo-2,5-dihydrofuran-2-acetate <=> 2-Oxo-2,3-dihydrofuran-5-acetate (R06990, EC 5.3.3.4). Catalysed by muconolactone D-isomerase: catC (V6K52_03945).
4) 2-Oxo-2,3-dihydrofuran-5-acetate => 3-Oxoadipate. 2-Oxo-2,3-dihydrofuran-5-acetate + H2O <=> 3-Oxoadipate (R02991, EC 3.1.1.24). Catalysed by 3-oxoadipate enol-lactonase: pcaD (V6K52_03885).

## Further reactions
4-Hydroxy-2-oxopentanoate => Pyruvate + Acetaldehyde. Acetaldehyde + Pyruvate <=> 4-Hydroxy-2-oxopentanoate (R00750, EC 4.1.3.39). Catalysed by 4-hydroxy 2-oxovalerate aldolase: dmpG (V6K52_03545).
2-Hydroxy-6-ketononatrienedioate => 2-Hydroxy-2,4-pentadienoate. 2-Hydroxy-6-ketononatrienedioate + H2O <=> 2-Hydroxy-2,4-pentadienoate + Fumarate (R06789, EC 3.7.1.14). Catalysed by 2-hydroxy-6-oxonona-2,4-dienedioate hydrolase: V6K52_03575.
Benzoate => (1R,6S)-1,6-Dihydroxycyclohexa-2,4-diene-1-carboxylate. Benzoate + NADH + H+ + Oxygen <=> (1R,6S)-1,6-Dihydroxycyclohexa-2,4-diene-1-carboxylate + NAD+ (R05621, EC 1.14.12.10). Catalysed by benzoate/toluate 1,2-dioxygenase subunit alpha: benA (V6K52_03925); benzoate/toluate 1,2-dioxygenase subunit beta: benB (V6K52_03920).
Toluate => cis-1,2-Dihydroxy-4-methylcyclohexa-3,5-diene-1-carboxylate. Toluate + Oxygen + NADH + H+ <=> cis-1,2-Dihydroxy-4-methylcyclohexa-3,5-diene-1-carboxylate + NAD+ (R05290, EC 1.14.12.-). Catalysed by benzoate/toluate 1,2-dioxygenase subunit alpha: benA; benzoate/toluate 1,2-dioxygenase subunit beta: benB.
o-Toluate => 1,2-Dihydroxy-6-methylcyclohexa-3,5-dienecarboxylate. o-Toluate + Oxygen + NADH + H+ <=> 1,2-Dihydroxy-6-methylcyclohexa-3,5-dienecarboxylate + NAD+ (R05428, EC 1.14.12.-). Catalysed by benzoate/toluate 1,2-dioxygenase subunit alpha: benA; benzoate/toluate 1,2-dioxygenase subunit beta: benB.
m-Methylbenzoate => 1,6-Dihydroxy-5-methylcyclohexa-2,4-dienecarboxylate. m-Methylbenzoate + NADH + Oxygen + H+ <=> 1,6-Dihydroxy-5-methylcyclohexa-2,4-dienecarboxylate + NAD+ (R05665, EC 1.14.12.-). Catalysed by benzoate/toluate 1,2-dioxygenase subunit alpha: benA; benzoate/toluate 1,2-dioxygenase subunit beta: benB.
Succinate + 2-Hydroxy-2,4-pentadienoate => 2-Hydroxy-6-oxonona-2,4-diene-1,9-dioate. 2-Hydroxy-2,4-pentadienoate + Succinate <=> 2-Hydroxy-6-oxonona-2,4-diene-1,9-dioate + H2O (R02603, EC 3.7.1.14). Catalysed by 2-hydroxy-6-oxonona-2,4-dienedioate hydrolase: V6K52_03575.
4-Methylcatechol => 3-Methyl-cis,cis-hexadienedioate. 4-Methylcatechol + Oxygen <=> 3-Methyl-cis,cis-hexadienedioate (R05299, EC 1.13.11.1). Catalysed by catechol 1,2-dioxygenase: catA.
Toluate => cis-1,2-Dihydroxy-4-methylcyclohexa-3,5-diene-1-carboxylate. Toluate + Oxygen + NADPH + H+ <=> cis-1,2-Dihydroxy-4-methylcyclohexa-3,5-diene-1-carboxylate + NADP+ (R05291, EC 1.14.12.-). Catalysed by benzoate/toluate 1,2-dioxygenase subunit alpha: benA; benzoate/toluate 1,2-dioxygenase subunit beta: benB.
Benzoate => (1R,6S)-1,6-Dihydroxycyclohexa-2,4-diene-1-carboxylate. Benzoate + NADPH + H+ + Oxygen <=> (1R,6S)-1,6-Dihydroxycyclohexa-2,4-diene-1-carboxylate + NADP+ (R05622, EC 1.14.12.10). Catalysed by benzoate/toluate 1,2-dioxygenase subunit alpha: benA; benzoate/toluate 1,2-dioxygenase subunit beta: benB.
2-Fluorobenzoate => 6-Fluorocyclohexadiene-cis,cis-1,2-diol-1-carboxylate. 2-Fluorobenzoate + NADH + H+ + Oxygen <=> 6-Fluorocyclohexadiene-cis,cis-1,2-diol-1-carboxylate + NAD+ (R08101, EC 1.14.12.10). Catalysed by benzoate/toluate 1,2-dioxygenase subunit alpha: benA; benzoate/toluate 1,2-dioxygenase subunit beta: benB.
3-Fluorobenzoate => 5-Fluorocyclohexadiene-cis,cis-1,2-diol-1-carboxylate. 3-Fluorobenzoate + NADH + H+ + Oxygen <=> 5-Fluorocyclohexadiene-cis,cis-1,2-diol-1-carboxylate + NAD+ (R08109, EC 1.14.12.10). Catalysed by benzoate/toluate 1,2-dioxygenase subunit alpha: benA; benzoate/toluate 1,2-dioxygenase subunit beta: benB.
4-Fluorobenzoate => 4-Fluorocyclohexadiene-cis,cis-1,2-diol-1-carboxylate. 4-Fluorobenzoate + NADH + H+ + Oxygen <=> 4-Fluorocyclohexadiene-cis,cis-1,2-diol-1-carboxylate + NAD+ (R08110, EC 1.14.12.10). Catalysed by benzoate/toluate 1,2-dioxygenase subunit alpha: benA; benzoate/toluate 1,2-dioxygenase subunit beta: benB.
